# Cardiolipin Biosynthesis CL(16:0/16:1(9Z)/16:1(9Z)/18:2(9Z,12Z)) (SMP0027068, PW027945)

Organism: Homo sapiens
Category: Metabolic

## Reactions
1. NADH + Dihydroxyacetone phosphate + Hydrogen Ion => NAD + Glycerol 3-phosphate; catalysed by Glycerol-3-phosphate dehydrogenase [NAD(+)], cytoplasmic (GPD1)
2. Palmityl-CoA + Glycerol 3-phosphate => Coenzyme A + LPA(16:0/0:0); catalysed by Glycerol-3-phosphate acyltransferase 1, mitochondrial (GPAM)
3. LPA(16:0/0:0) + Palmitoleyl-CoA => Coenzyme A + PA(16:0/16:1(9Z)); catalysed by 1-acyl-sn-glycerol-3-phosphate acyltransferase epsilon (AGPAT5)
4. Cytidine triphosphate + PA(16:0/16:1(9Z)) => CDP-DG(16:0/16:1(9Z)) + Pyrophosphate; catalysed by Phosphatidate cytidylyltransferase 2 (CDS2); EC 2.7.7.41
5. CDP-DG(16:0/16:1(9Z)) + Glycerol 3-phosphate => PGP(16:0/16:1(9Z)) + Cytidine monophosphate; catalysed by CDP-diacylglycerol--glycerol-3-phosphate 3-phosphatidyltransferase, mitochondrial (PGS1); EC 2.7.8.5
6. PGP(16:0/16:1(9Z)) + Water => PG(16:0/16:1(9Z)) + Phosphate; catalysed by Phosphatidylglycerophosphatase and protein-tyrosine phosphatase 1 (PTPMT1)
7. PG(16:0/16:1(9Z)) + CDP-DG(16:1(9Z)/18:2(9Z,12Z)) => Cytidine monophosphate + CL(16:0/16:1(9Z)/16:1(9Z)/18:2(9Z,12Z)); catalysed by Cardiolipin synthase (CRLS1)

## Linked pathways
Glycolysis via Dihydroxyacetone phosphate

## Proteins
Phosphatidate cytidylyltransferase 2 (CDS2, O95674); Cardiolipin synthase (CRLS1, Q9UJA2); CDP-diacylglycerol--glycerol-3-phosphate 3-phosphatidyltransferase, mitochondrial (PGS1, Q32NB8); Glycerol-3-phosphate acyltransferase 1, mitochondrial (GPAM, Q9HCL2); Glycerol-3-phosphate dehydrogenase [NAD(+)], cytoplasmic (GPD1, P21695); Phosphatidylglycerophosphatase and protein-tyrosine phosphatase 1 (PTPMT1, Q8WUK0); 1-acyl-sn-glycerol-3-phosphate acyltransferase epsilon (AGPAT5, Q9NUQ2)

## Metabolites
CDP-DG(16:0/16:1(9Z)); CDP-DG(16:1(9Z)/18:2(9Z,12Z)); CL(16:0/16:1(9Z)/16:1(9Z)/18:2(9Z,12Z)); Coenzyme A; Cytidine monophosphate; Cytidine triphosphate; Dihydroxyacetone phosphate; Glycerol 3-phosphate; Hydrogen Ion; LPA(16:0/0:0); NAD; NADH; PA(16:0/16:1(9Z)); PG(16:0/16:1(9Z)); PGP(16:0/16:1(9Z)); Palmitoleyl-CoA; Palmityl-CoA; Phosphate; Pyrophosphate; Water

## Description
Cardiolipin (CL) is an important component of the inner mitochondrial membrane where it constitutes about 20% of the total lipid composition. It is essential for the optimal function of numerous enzymes that are involved in mitochondrial energy metabolism. (Wikipedia) Cardiolipin biosynthesis occurs mainly in the mitochondria, but there also exists an alternative synthesis route for CDP-diacylglycerol that takes place in the endoplasmic reticulum. This second route may supplement this pathway. All membrane-localized enzymes are coloured dark green in the image. First, dihydroxyacetone phosphate (or glycerone phosphate) from glycolysis is used by the cytosolic enzyme glycerol-3-phosphate dehydrogenase [NAD(+)] to synthesize sn-glycerol 3-phosphate. Second, the mitochondrial outer membrane enzyme glycerol-3-phosphate acyltransferase esterifies an acyl-group to the sn-1 position of sn-glycerol 3-phosphate to form 1-acyl-sn-glycerol 3-phosphate (lysophosphatidic acid or LPA). Third, the enzyme 1-acyl-sn-glycerol-3-phosphate acyltransferase converts LPA into phosphatidic acid (PA or 1,2-diacyl-sn-glycerol 3-phosphate) by esterifying an acyl-group to the sn-2 position of the glycerol backbone. PA is then transferred to the inner mitochondrial membrane to continue cardiolipin synthesis. Fourth, magnesium-dependent phosphatidate cytidylyltransferase catalyzes the conversion of PA into CDP-diacylglycerol. Fifth, CDP-diacylglycerol--glycerol-3-phosphate 3-phosphatidyltransferase synthesizes phosphatidylglycerophosphate (PGP). Sixth, phosphatidylglycerophosphatase and protein-tyrosine phosphatase dephosphorylates PGP to form phosphatidylglycerol (PG). Last, cardiolipin synthase catalyzes the synthesis of cardiolipin by transferring a phosphatidyl group from a second CDP-diacylglycerol to PG. It requires a divalent metal cation cofactor.

## References
PMID 16678169, PMID 21173190, PMID 22409430, PMID 18238778, PMID 16460752, PMID 24549054, PMID 7772607, PMID 14702039, PMID 17974005